Histidine metabolism in Marinithermus hydrothermalis
Subsystem of 186192.0 (lanl/friendlyNets), a genome-scale metabolic model of Marinithermus hydrothermalis. It holds 15 reactions and 16 genes.
The model file names no subsystems; reactions are grouped by the subsystem or pathway that their identifiers have in BiGG, VMH, KEGG or MetaCyc, so a group may be only a fragment of its pathway.

1. 5-Amino-2-oxopentanoate:2-oxoglutarate aminotransferase, EC 2.6.1.9
   L-histidinol-phosphate + 2-Oxoglutarate <-> imidazole acetol-phosphate + L-Glutamate  (cytosol)
   Genes: AEB11397.1

2. N-Formimino-L-glutamate formiminohydrolase, EC 3.5.3.8
   Formamide + L-Glutamate -> H2O + N-Formimino-L-glutamate  (cytosol)
   Genes: AEB10992.1

3. 1-(5-phospho-D-ribosyl)-ATP:diphosphate phospho-alpha-D-ribosyl-transferase, EC 2.4.2.17
   ATP + PRPP -> Phosphoribosyl-ATP + PPi + H+  (cytosol)
   Genes: AEB10902.1 or AEB10901.1

4. Phosphoribosyl-ATP pyrophosphohydrolase, EC 3.6.1.31
   H2O + Phosphoribosyl-ATP -> PPi + 2 H+ + Phosphoribosyl-AMP  (cytosol)
   Genes: AEB12212.1

5. 1-(5-phospho-D-ribosyl)-AMP 1,6-hydrolase, EC 3.5.4.19
   Phosphoribosyl-AMP + H2O <-> phosphoribosylformiminoaicar-phosphate  (cytosol)
   Genes: AEB12212.1

6. N-(5'-Phospho-D-ribosylformimino)-5-amino-1- (5''-phospho-D-ribosyl)-4-imidazolecarboxamide ketol-isomerase, EC 5.3.1.16
   H+ + phosphoribosylformiminoaicar-phosphate <-> phosphoribulosylformimino-AICAR-phosphate  (cytosol)
   Genes: AEB11603.1

7. Imidazole-glycerol-3-phosphate synthase, EC 2.4.2.-, 4.1.3.-, 4.3.2.10
   L-Glutamine + phosphoribulosylformimino-AICAR-phosphate -> D-erythro-imidazol-glycerol-phosphate + L-Glutamate + 2 H+ + AICAR  (cytosol)
   Genes: AEB11399.1 or AEB12211.1

8. D-erythro-1-(Imidazol-4-yl)glycerol 3-phosphate hydro-lyase, EC 4.2.1.19
   D-erythro-imidazol-glycerol-phosphate -> H2O + imidazole acetol-phosphate  (cytosol)
   Genes: AEB11398.1

9. L-Histidinol-phosphate phosphohydrolase, EC 3.1.3.15
   H2O + L-histidinol-phosphate -> L-Histidinol + Phosphate  (cytosol)
   Genes: AEB12604.1

10. L-Histidinol:NAD+ oxidoreductase, EC 1.1.1.23
   NAD + L-Histidinol <-> L-Histidinal + NADH + H+  (cytosol)
   Genes: AEB11743.1

11. L-Histidinal:NAD+ oxidoreductase, EC 1.1.1.23
   H2O + NAD + L-Histidinal -> NADH + 2 H+ + L-Histidine  (cytosol)
   Genes: AEB11743.1

12. L-histidine ammonia-lyase (urocanate-forming), EC 4.3.1.3
   L-Histidine -> Urocanate + NH3  (cytosol)
   Genes: AEB11749.1

13. 4,5-Dihydro-4-oxo-5-imidazolepropanoate hydro-lyase, EC 4.2.1.49
   H+ + 4-Imidazolone-5-propanoate <-> H2O + Urocanate  (cytosol)
   Genes: AEB12783.1

14. 4-imidazolone-5-propanoate amidohydrolase, EC 3.5.2.7
   4-Imidazolone-5-propanoate + H2O + H+ -> N-Formimino-L-glutamate  (cytosol)
   Genes: AEB12782.1

15. Imidazole acetaldehyde:NAD+ oxidoreductase, EC 1.2.1.3
   Imidazole acetaldehyde + H2O + NAD -> 4-Imidazoleacetate + NADH + 2 H+  (cytosol)
   Genes: AEB12019.1 or AEB11660.1